AGORA2 Escherichia coli NCCP15647: Aminobenzoate degradation
Organism: Escherichia coli NCCP15647
6 reactions and 8 genes.

reaction | equation | compartment | EC | gene rule | PMID
4 hydroxybenzoate carboxy lyase phenol forming | 4-hydroxybenzoate + H+ <-> CO2 + Phenol | cytosol | - | WA3_RS0106715 or WP_000934940.1 | -
4-Nitrophenyl phosphate phosphohydrolase | 4-nitrophenyl phosphate(2-) + H2O -> H+ + phosphate + 4-Hydroxynitrobenzene, p-Nitrophenol | cytosol | 3.1.3.1, 3.1.3.2, 3.1.3.41 | (WP_001297128.1 or WA3_RS0123560) or WP_000114278.1 | -
ATP:anthranilate N-adenylyltransferase | anthranilate + ATP <-> N-Adenylylanthranilate + Diphosphate | cytosol | - | WA3_RS0110190 | -
4-aminobenzoate,NADPH:oxygen oxidoreductase (1-hydroxylating, decarboxylating) | 4-Aminobenzoate + 2 H+ + NADPH + O2 -> 4-Aminophenol + CO2 + H2O + NADP+ | cytosol | - | WA3_RS0115245 | -
4-aminobenzoate,NADH:oxygen oxidoreductase (1-hydroxylating, decarboxylating) | 4-Aminobenzoate + 2 H+ + NADH + O2 -> 4-Aminophenol + CO2 + H2O + NAD+ | cytosol | - | WA3_RS0115245 | -
Acylamide aminohydrolase | Benzamide + H2O -> benzoate + Ammonium | cytosol | 3.5.1.4 | WA3_RS0122960 | -

Genes: WA3_RS0106715, WP_000934940.1, WP_001297128.1, WA3_RS0123560, WP_000114278.1, WA3_RS0110190, WA3_RS0115245, WA3_RS0122960